One subsystem of AGORA2 Escherichia coli 4 1 47FAA, a genome-scale metabolic model of Escherichia coli 4 1 47FAA, version 2.01: 21 reactions and 15 genes.

1. adenosylcobinamide-phosphate synthase, EC 6.3.1.10
   adenosyl-cobyric acid + 1-Aminopropan-2-ol + ATP => Adenosyl cobinamide + ADP + H+ + phosphate  (cytosol)
   Genes: 1127356.4.1666.peg

2. Adenosyl cobinamide kinase, EC 2.7.1.156
   Adenosyl cobinamide + ATP => Adenosyl cobinamide phosphate + ADP + H+  (cytosol)
   Genes: HMPREF0986_03604

3. Adenosyl cobinamide phosphate guanyltransferase, EC 2.7.1.156
   Adenosyl cobinamide phosphate + GTP + H+ => Adenosine-GDP-cobinamide + Diphosphate  (cytosol)
   Genes: 1127356.4.3740_35.peg

4. Adenosylcobalamin 5-phosphate synthase, EC 3.1.3.73
   Adenosine-GDP-cobinamide + N1-(alpha-D-ribosyl)-5,6-dimethylbenzimidazole => Adenosylcobalamin + GMP + H+  (cytosol)
   Genes: 1127356.4.3741_37.peg

5. cob(I)alamin adenosyltransferase, EC 2.5.1.17
   ATP + Cob(I)alamin + H+ <=> Adenosylcobalamin + triphosphate(5-)  (cytosol)

6. Cobinamide adenyltransferase, EC 2.5.1.17
   ATP + Cobinamide + H+ <=> Adenosyl cobinamide + triphosphate(5-)  (cytosol)
   Genes: HMPREF0986_04043 or HMPREF0986_00498

7. Adenosyl cobinamide kinase (GTP), EC 2.7.1.156
   Adenosyl cobinamide + GTP => Adenosyl cobinamide phosphate + GDP + H+  (cytosol)
   Genes: HMPREF0986_03604

8. adenosylcobinamide-phosphate synthase, EC 6.3.1.10
   adenosyl-cobyric acid + D-1-Aminopropan-2-ol O-phosphate + ATP => Adenosyl cobinamide phosphate + ADP + H+ + phosphate  (cytosol)
   Genes: 1127356.4.1666.peg

9. NADH cobIIalamin oxidoreductase, EC 1.16.1.4
   2 Cob(I)alamin + H+ + NAD+ <=> 2 Cob(II)alamin + NADH  (cytosol)
   Genes: HMPREF0986_03582

10. precorrin-4 C11-methyltransferase, EC 2.1.1.133
   S-Adenosyl-L-methionine + cobalt-precorrin 4 => S-Adenosyl-L-homocysteine + cobalt-precorrin 5 + H+  (cytosol)

11. S adenosyl L methionine precorrin 1 C methyltransferase
   S-Adenosyl-L-methionine + Precorrin 1 <=> S-Adenosyl-L-homocysteine + dihydrosirohydrochlorin  (cytosol)
   Genes: HMPREF0986_03206

12. S adenosyl L methionine uroporphyrinogen III C methyltransferase
   S-Adenosyl-L-methionine + Uroporphyrinogen III <=> S-Adenosyl-L-homocysteine + H+ + Precorrin 1  (cytosol)
   Genes: HMPREF0986_03206

13. sirohydrochlorin dehydrogenase (NAD), EC 1.3.1.76, 2.1.1.107
   dihydrosirohydrochlorin + NAD+ => H+ + NADH + sirohydrochlorin  (cytosol)
   Genes: 1127356.4.3335_1_2.peg or 1127356.4.3335_1_2.peg

14. sirohydrochlorin ferrochelatase, EC 2.1.1.107, 1.3.1.76, 4.99.1.4
   Fe2+ + sirohydrochlorin => 3 H+ + Siroheme  (cytosol)
   Genes: HMPREF0986_03206

15. precorrin-5 C1-methyltransferase, EC 2.1.1.-
   S-Adenosyl-L-methionine + cobalt-precorrin 5 + H2O => Acetaldehyde + S-Adenosyl-L-homocysteine + cobalt-precorrin 6 + H+  (cytosol)

16. Oxygen Independent coproporphyrinogen-III oxidase, EC 1.3.99.22
   2 S-Adenosyl-L-methionine + Coproporphyrinogen III => 2 CO2 + 2 5-Deoxyadenosine + 2 L-methionine + Protoporphyrinogen IX  (cytosol)
   Genes: HMPREF0986_04404

17. protoporphyrinogen oxidase (anaerobic), EC 1.3.3.4
   3 Fumarate + Protoporphyrinogen IX => Protoporphyrin + 3 Succinate  (cytosol)
   Genes: HMPREF0986_04870

18. cob(II)yrinic acid a,c-diamide reductase, EC 1.16.8.1
   2 Cob(II)yrinate a,c diamide + NADH => 2 Cob(I)yrinate a,c diamide + H+ + NAD+  (cytosol)

19. cob(I)yrinic acid a,c-diamide adenosyltransferase, EC 2.5.1.17
   ATP + Cob(I)yrinate a,c diamide + H+ => Adenosyl cobyrinate diamide + triphosphate(5-)  (cytosol)
   Genes: 1127356.4.3722_30.peg or 1127356.4.4181_29.peg or 1127356.4.530_29.peg

20. L threonine kinase, EC 2.7.1.177
   ATP + L-threonine => ADP + H+ + L-Threonine O-3-phosphate  (cytosol)

21. alpha-ribazole 5-phosphate phosphatase, EC 3.1.3.-
   N1-(5-Phospho-alpha-D-ribosyl)-5,6-dimethylbenzimidazole + H2O => phosphate + N1-(alpha-D-ribosyl)-5,6-dimethylbenzimidazole  (cytosol)
   Genes: HMPREF0986_00419

Genes: 1127356.4.3740_35.peg, 1127356.4.1666.peg, HMPREF0986_03604, 1127356.4.3741_37.peg, HMPREF0986_04043, HMPREF0986_00498, HMPREF0986_03582, HMPREF0986_04404, 1127356.4.3722_30.peg, 1127356.4.4181_29.peg, 1127356.4.530_29.peg, HMPREF0986_03206, HMPREF0986_04870, HMPREF0986_00419, 1127356.4.3335_1_2.peg

Subsystem: Vitamin B12 metabolism